One subsystem of AGORA 1.03 Lactobacillus reuteri MM4-1A, a genome-scale metabolic model of Lactobacillus reuteri MM4-1A: 21 reactions and 29 genes.

1. alcohol dehydrogenase (ethanol), EC 1.1.1.1, 1.1.1.71
   ethanol + NAD+ ⇌ acetaldehyde + H+ + NADH  (cytosol)
   Genes: 548485.3.peg.1694 or 548485.3.peg.673 or 548485.3.peg.730 or 548485.3.peg.769

2. Enolase, EC 4.2.1.11
   D-Glycerate 2-phosphate ⇌ H2O + Phosphoenolpyruvate  (cytosol)
   Genes: 548485.3.peg.567

3. Pyruvate Kinase, EC 2.7.1.40
   ADP + H+ + Phosphoenolpyruvate → ATP + pyruvate  (cytosol)
   Genes: 548485.3.peg.1140

4. L-Lactate Dehydrogenase, EC 1.1.1.27
   (S)-lactate + NAD+ ⇌ H+ + NADH + pyruvate  (cytosol)
   Genes: 548485.3.peg.1106 or 548485.3.peg.1249 or (548485.3.peg.1380 and 548485.3.peg.1595) or 548485.3.peg.384 or 548485.3.peg.869

5. pyruvate dehydrogenase (lipoamide), EC 1.2.4.1
   H+ + lipoamide + pyruvate → S-Acetyldihydrolipoamide + CO2  (cytosol)

6. pyruvate dehydrogenase (dihydrolipoamide) reversible, EC 2.3.1.12, 2.3.1.168
   S-Acetyldihydrolipoamide + CoA ⇌ Acetyl-CoA + dihydrolipoamide  (cytosol)
   Genes: 548485.3.peg.1027

7. pyruvate dehydrogenase (dihydrolipoamide dehydrogenase)
   dihydrolipoamide + NAD+ → H+ + lipoamide + NADH  (cytosol)
   Genes: 548485.3.peg.1028 or 548485.3.peg.1361

8. aldose 1-epimerase (glucose), reversible
   beta D-glucose ⇌ D-glucose  (cytosol)
   Genes: 548485.3.peg.726

9. Hexokinase (D-Glucose:ATP), EC 2.7.1.1, 2.7.1.2
   ATP + D-glucose → ADP + D-Glucose 6-phosphate + H+  (cytosol)
   Genes: 548485.3.peg.1480

10. alpha-D-Glucose 6-phosphate ketol-isomerase, EC 5.1.3.15, 5.3.1.9
   D-Glucose 6-phosphate ⇌ beta-D-glucose 6-phosphate  (cytosol)
   Genes: 548485.3.peg.598

11. beta-D-Glucose 6-phosphate ketol-isomerase, EC 5.3.1.9
   beta-D-glucose 6-phosphate ⇌ D-Fructose 6-phosphate  (cytosol)
   Genes: 548485.3.peg.598

12. Phosphofructokinase, EC 2.7.1.11
   ATP + D-Fructose 6-phosphate → ADP + D-Fructose 1,6-bisphosphate + H+  (cytosol)

13. Fructose-Bisphosphate Aldolase, EC 4.1.2.13
   D-Fructose 1,6-bisphosphate ⇌ Dihydroxyacetone phosphate + Glyceraldehyde 3-phosphate  (cytosol)
   Genes: 548485.3.peg.1422

14. Triose-Phosphate Isomerase, EC 5.3.1.1
   Dihydroxyacetone phosphate ⇌ Glyceraldehyde 3-phosphate  (cytosol)
   Genes: 548485.3.peg.1356 or 548485.3.peg.1421 or 548485.3.peg.566

15. Glyceraldehyde-3-Phosphate Dehydrogenase, EC 1.2.1.12, 1.2.1.59
   Glyceraldehyde 3-phosphate + NAD+ + phosphate ⇌ 3-Phospho-D-glyceroyl phosphate + H+ + NADH  (cytosol)
   Genes: 548485.3.peg.564

16. Phosphoglycerate Kinase, EC 2.7.2.3
   3-Phospho-D-glycerate + ATP ⇌ 3-Phospho-D-glyceroyl phosphate + ADP  (cytosol)
   Genes: 548485.3.peg.565

17. Glucose-6-Phosphate Isomerase, EC 5.3.1.9
   D-Glucose 6-phosphate ⇌ D-Fructose 6-phosphate  (cytosol)
   Genes: 548485.3.peg.598

18. phosphoglucomutase
   beta D-Glucose 1-phosphate ⇌ beta-D-glucose 6-phosphate  (cytosol)
   Genes: 548485.3.peg.21 or 548485.3.peg.285

19. Phosphoglucomutase, EC 5.4.2.2, 5.4.2.5, 5.4.2.8
   D-Glucose 1-phosphate ⇌ D-Glucose 6-phosphate  (cytosol)

20. ATPD-glucose 6-phosphotransferase
   ATP + beta D-glucose → ADP + beta-D-glucose 6-phosphate + H+  (cytosol)
   Genes: 548485.3.peg.1480

21. Phosphoglycerate Mutase, EC 5.4.2.1, 5.4.2.11, 5.4.2.12
   D-Glycerate 2-phosphate ⇌ 3-Phospho-D-glycerate  (cytosol)
   Genes: 548485.3.peg.1725 or 548485.3.peg.3 or 548485.3.peg.968

Subsystem: Glycolysis/gluconeogenesis